Cardiolipin Biosynthesis CL(i-15:0/i-16:0/18:0/18:2(9Z,11Z)) (PW545306)

Organism: Mus musculus
Category: Metabolic
Propagated by homology from PW465246

Description
Cardiolipin (CL) is an important component of the inner mitochondrial membrane where it constitutes about 20% of the total lipid composition. It is essential for the optimal function of numerous enzymes that are involved in mitochondrial energy metabolism (Wikipedia). Cardiolipin biosynthesis occurs mainly in the mitochondria, but there also exists an alternative synthesis route for CDP-diacylglycerol that takes place in the endoplasmic reticulum. This second route may supplement this pathway. All membrane-localized enzymes are coloured dark green in the image. First, dihydroxyacetone phosphate (or glycerone phosphate) from glycolysis is used by the cytosolic enzyme glycerol-3-phosphate dehydrogenase [NAD(+)] to synthesize sn-glycerol 3-phosphate. Second, the mitochondrial outer membrane enzyme glycerol-3-phosphate acyltransferase esterifies an acyl-group to the sn-1 position of sn-glycerol 3-phosphate to form 1-acyl-sn-glycerol 3-phosphate (lysophosphatidic acid or LPA). Third, the enzyme 1-acyl-sn-glycerol-3-phosphate acyltransferase converts LPA into phosphatidic acid (PA or 1,2-diacyl-sn-glycerol 3-phosphate) by esterifying an acyl-group to the sn-2 position of the glycerol backbone. PA is then transferred to the inner mitochondrial membrane to continue cardiolipin synthesis. Fourth, magnesium-dependent phosphatidate cytidylyltransferase catalyzes the conversion of PA into CDP-diacylglycerol. Fifth, CDP-diacylglycerol--glycerol-3-phosphate 3-phosphatidyltransferase synthesizes phosphatidylglycerophosphate (PGP). Sixth, phosphatidylglycerophosphatase and protein-tyrosine phosphatase dephosphorylates PGP to form phosphatidylglycerol (PG). Last, cardiolipin synthase catalyzes the synthesis of cardiolipin by transferring a phosphatidyl group from a second CDP-diacylglycerol to PG. It requires a divalent metal cation cofactor.

Reactions among these elements
1. Dihydroxyacetone phosphate + NADH => Glycerol 3-phosphate + NAD; catalysed by Glycerol-3-phosphate dehydrogenase [NAD(+)], cytoplasmic (Gpd1)
2. Isopentadecanoyl-CoA + Glycerol 3-phosphate => Coenzyme A + LysoPA(i-15:0/0:0); catalysed by Glycerol-3-phosphate acyltransferase

Proteins
Glycerol-3-phosphate dehydrogenase [NAD(+)], cytoplasmic (Gpd1, P13707); Glycerol-3-phosphate dehydrogenase [NAD(+)], cytoplasmic (Gpd1, Q5DTS5); 1-Acyl-sn-glycerol-3-phosphate acyltransferase epsilon (Agpat5, Q9D1E8); 1-acyl-sn-glycerol-3-phosphate acyltransferase epsilon (Agpat5, Q8CGN6); Phosphatidate cytidylyltransferase 2 (Cds2, Q99L43); Phosphatidate cytidylyltransferase 2 (Cds2, Q6NSU1); CDP-diacylglycerol--glycerol-3-phosphate 3-phosphatidyltransferase, mitochondrial (Pgs1, Q8BHF7); CDP-diacylglycerol--glycerol-3-phosphate 3-phosphatidyltransferase, mitochondrial (Pgs1, Q8R4R7); Phosphatidylglycerophosphatase and protein-tyrosine phosphatase 1 (Ptpmt1, Q66GT5); Phosphatidylglycerophosphatase and protein-tyrosine phosphatase 1 (Ptpmt1, Q9D622); Glycerol-3-phosphate acyltransferase; Cardiolipin synthase

Genes in the diagram
Gpam, Crls1

Metabolites
CDP-DG(i-15:0/i-16:0); Coenzyme A; Cytidine monophosphate; Cytidine triphosphate; Dihydroxyacetone phosphate; Glycerol 3-phosphate; Hydrogen Ion; Isohexadecanoyl-CoA; Isopentadecanoyl-CoA; LysoPA(i-15:0/0:0); NAD; NADH; PG(16:0/16:0); Phosphate; Pyrophosphate; Water